A KEGG organism pathway
Organism: Enterobacter ludwigii EcWSU1 (Prokaryotes > Bacteria > Enterobacteria > Enterobacter) (part 6 of 10)
Derived from the reference map by orthology, which does not show that the pathway is active here.

Reaction sequence 90 (genes listed for only part of it)
1) L-Lysine <=> Cadaverine. L-Lysine <=> Cadaverine + CO2 (R00462, EC 4.1.1.18). Catalysed by lysine decarboxylase: ldcC (EcWSU1_00798).
2) Cadaverine <=> 5-Aminopentanal. Cadaverine + 2-Oxoglutarate <=> 5-Aminopentanal + L-Glutamate (R12214, EC 2.6.1.82). Catalysed by putrescine aminotransferase: patA (EcWSU1_03889).
3) 5-Aminopentanal <=> 5-Aminopentanoate. 5-Aminopentanal + NAD+ + H2O <=> 5-Aminopentanoate + NADH + H+ (R12215, EC 1.2.1.19). Catalysed by aminobutyraldehyde dehydrogenase: prr (EcWSU1_02398).
4) 5-Aminopentanoate <=> 5-Oxopentanoate. Reaction R02274. No gene is listed for this step.
5) 5-Oxopentanoate <=> Glutarate. 5-Oxopentanoate + NAD+ + H2O <=> Glutarate + NADH + H+ (R02401, EC 1.2.1.20). Catalysed by succinate-semialdehyde dehydrogenase / glutarate-semialdehyde dehydrogenase: ssdA (EcWSU1_00536), gabD (EcWSU1_04045).
6) Glutarate + 2-Oxoglutarate <=> (S)-2-Hydroxyglutarate + Succinate. Reaction R12216. No gene is listed for this step.
7) (S)-2-Hydroxyglutarate <=> 2-Oxoglutarate. Reaction R12217. No gene is listed for this step.

Reaction sequence 91 (genes listed for only part of it)
1) AMP <=> IMP. Reaction R00181. No gene is listed for this step.
2) IMP <=> Inosine. IMP + H2O <=> Inosine + Orthophosphate (R01126, EC 3.1.3.5, 3.1.3.-). Catalysed by 5'-nucleotidase: nagD (EcWSU1_01238); 5'/3'-nucleotidase: surE (EcWSU1_03566); 5'-nucleotidase / UDP-sugar diphosphatase: ushA (EcWSU1_01016); GMP/IMP 5'-nucleotidase: yrfG (EcWSU1_04186).
3) From the substrate of step 1: AMP <=> Adenosine. AMP + H2O <=> Adenosine + Orthophosphate (R00183, EC 3.1.3.5). Catalysed by 5'-nucleotidase: nagD; 5'/3'-nucleotidase: surE; 5'-nucleotidase / UDP-sugar diphosphatase: ushA.
4) Adenosine <=> Inosine. Adenosine + H2O <=> Inosine + Ammonia (R01560, EC 3.5.4.4). Catalysed by adenosine deaminase: add (EcWSU1_01933); purine-nucleoside/S-methyl-5'-thioadenosine phosphorylase / adenosine deaminase: yfiH.
5) Inosine <=> Hypoxanthine. Inosine + Orthophosphate <=> Hypoxanthine + alpha-D-Ribose 1-phosphate (R01863, EC 2.4.2.1). Catalysed by purine-nucleoside phosphorylase: xapA (EcWSU1_03241); purine-nucleoside phosphorylase: deoD (EcWSU1_00596); purine-nucleoside/S-methyl-5'-thioadenosine phosphorylase / adenosine deaminase: yfiH; purine/pyrimidine-nucleoside phosphorylase: yaiE (EcWSU1_00910).
6) Hypoxanthine <=> Xanthine. Reaction R01768 or R01769. No gene is listed for this step.
7) Xanthine <=> Urate. Reaction R02103 or R02107. No gene is listed for this step.

Reaction sequence 92 (genes listed for only part of it)
1) L-Glutamate <=> 4-Aminobutanoate. Reaction R00261. No gene is listed for this step.
2) 4-Aminobutanoate <=> Succinate semialdehyde. 4-Aminobutanoate + 2-Oxoglutarate <=> Succinate semialdehyde + L-Glutamate (R01648, EC 2.6.1.19). Catalysed by 4-aminobutyrate aminotransferase: puuE (EcWSU1_04240).
3) Succinate semialdehyde <=> Succinate. Succinate semialdehyde + NAD+ + H2O <=> Succinate + NADH + H+ (R00713, EC 1.2.1.16, 1.2.1.24). Catalysed by succinate-semialdehyde dehydrogenase / glutarate-semialdehyde dehydrogenase: ssdA, gabD; succinate-semialdehyde dehydrogenase: yneI (EcWSU1_02182). Alternatively: Succinate semialdehyde + NADP+ + H2O <=> Succinate + NADPH + H+ (R00714, EC 1.2.1.16, 1.2.1.79). Catalysed by succinate-semialdehyde dehydrogenase / glutarate-semialdehyde dehydrogenase: ssdA, gabD; succinate-semialdehyde dehydrogenase: yneI.

Reaction sequence 93 (genes listed for only part of it)
1) Tetrahydrofolate <=> 5,10-Methylenetetrahydrofolate. 5,10-Methylenetetrahydrofolate + Glycine + H2O <=> Tetrahydrofolate + L-Serine (R00945, EC 2.1.2.1). Catalysed by glycine hydroxymethyltransferase: glyA1 (EcWSU1_03358).
2) 5,10-Methylenetetrahydrofolate <=> 5,10-Methenyltetrahydrofolate. 5,10-Methylenetetrahydrofolate + NADP+ <=> 5,10-Methenyltetrahydrofolate + NADPH (R01220, EC 1.5.1.5). Catalysed by methylenetetrahydrofolate dehydrogenase (NADP+) / methenyltetrahydrofolate cyclohydrolase: folD (EcWSU1_01042).
3) 5,10-Methenyltetrahydrofolate <=> 10-Formyltetrahydrofolate. 5,10-Methenyltetrahydrofolate + H2O <=> 10-Formyltetrahydrofolate + H+ (R01655, EC 3.5.4.9). Catalysed by methylenetetrahydrofolate dehydrogenase (NADP+) / methenyltetrahydrofolate cyclohydrolase: folD.
4) 10-Formyltetrahydrofolate <=> Tetrahydrofolate. Reaction R00943. No gene is listed for this step.

Reaction sequence 94
1) Phosphoenolpyruvate <=> Oxaloacetate. Orthophosphate + Oxaloacetate <=> H2O + Phosphoenolpyruvate + CO2 (R00345, EC 4.1.1.31). Catalysed by phosphoenolpyruvate carboxylase: ppc (EcWSU1_04416).
2) Oxaloacetate <=> L-Aspartate. L-Aspartate + 2-Oxoglutarate <=> Oxaloacetate + L-Glutamate (R00355, EC 2.6.1.1). Catalysed by aspartate aminotransferase: aspC.
3) L-Aspartate <=> Oxaloacetate. Reaction R00355 (aspC), as in step 2 of reaction sequence 94.
4) Oxaloacetate <=> Phosphoenolpyruvate. Reaction R00341 (pckA), as in step 1 of reaction sequence 23.

Reaction sequence 95 (genes listed for only part of it)
1) Pyruvate <=> (R)-2-Methylmalate. Reaction R07399. No gene is listed for this step.
2) (R)-2-Methylmalate <=> 2-Methylmaleate. (R)-2-Methylmalate <=> 2-Methylmaleate + H2O (R03896, EC 4.2.1.35). Catalysed by 3-isopropylmalate/(R)-2-methylmalate dehydratase large subunit: leuC1; 3-isopropylmalate/(R)-2-methylmalate dehydratase small subunit: leuD1.
3) 2-Methylmaleate <=> D-erythro-3-Methylmalate. 2-Methylmaleate + H2O <=> D-erythro-3-Methylmalate (R03898, EC 4.2.1.35). Catalysed by 3-isopropylmalate/(R)-2-methylmalate dehydratase large subunit: leuC1; 3-isopropylmalate/(R)-2-methylmalate dehydratase small subunit: leuD1.
4) D-erythro-3-Methylmalate <=> 2-Oxobutanoate. 2-Oxobutanoate + CO2 + NADH + H+ <=> D-erythro-3-Methylmalate + NAD+ (R00994, EC 1.1.1.85). Catalysed by 3-isopropylmalate dehydrogenase: leuB.

Reaction sequence 96 (genes listed for only part of it)
1) GMP <=> Guanosine. GMP + H2O <=> Guanosine + Orthophosphate (R01227, EC 3.1.3.5, 3.1.3.-). Catalysed by 5'-nucleotidase: nagD; 5'/3'-nucleotidase: surE; 5'-nucleotidase / UDP-sugar diphosphatase: ushA; GMP/IMP 5'-nucleotidase: yrfG.
2) Guanosine <=> Guanine. Guanosine + Orthophosphate <=> Guanine + alpha-D-Ribose 1-phosphate (R02147, EC 2.4.2.1). Catalysed by purine-nucleoside phosphorylase: xapA; purine-nucleoside phosphorylase: deoD; purine-nucleoside/S-methyl-5'-thioadenosine phosphorylase / adenosine deaminase: yfiH; purine/pyrimidine-nucleoside phosphorylase: yaiE.
3) Guanine <=> Xanthine. Guanine + H2O <=> Xanthine + Ammonia (R01676, EC 3.5.4.3). Catalysed by guanine deaminase: guaD (EcWSU1_00507), guaD (EcWSU1_01569).
4) Xanthine <=> Urate. Reaction R02103 or R02107. No gene is listed for this step.

Reaction sequence 97 (genes listed for only part of it)
1) Sedoheptulose 7-phosphate <=> D-glycero-alpha-D-manno-Heptose 7-phosphate (R09769, EC 5.3.1.28). Catalysed by D-sedoheptulose 7-phosphate isomerase: gmhA.
2) D-glycero-alpha-D-manno-Heptose 7-phosphate <=> D-glycero-alpha-D-manno-Heptose 1,7-bisphosphate. Reaction R09770. No gene is listed for this step.
3) D-glycero-alpha-D-manno-Heptose 1,7-bisphosphate <=> D-glycero-alpha-D-manno-Heptose 1-phosphate. D-glycero-alpha-D-manno-Heptose 1,7-bisphosphate + H2O <=> D-glycero-alpha-D-manno-Heptose 1-phosphate + Orthophosphate (R09771, EC 3.1.3.83). Catalysed by D-glycero-D-manno-heptose 1,7-bisphosphate phosphatase: gmhB.
4) D-glycero-alpha-D-manno-Heptose 1-phosphate <=> GDP-D-glycero-alpha-D-manno-heptose. Reaction R09772. No gene is listed for this step.

Further reactions
* 3-Hydroxypropionyl-CoA <=> Propenoyl-CoA. 3-Hydroxypropionyl-CoA <=> Propenoyl-CoA + H2O (R03045, EC 4.2.1.17). Catalysed by enoyl-CoA hydratase: paaF; 3-hydroxyacyl-CoA dehydrogenase / enoyl-CoA hydratase / 3-hydroxybutyryl-CoA epimerase: fadJ; 3-hydroxyacyl-CoA dehydrogenase / enoyl-CoA hydratase / 3-hydroxybutyryl-CoA epimerase / enoyl-CoA isomerase: fadB.
* Propenoyl-CoA <=> Propanoyl-CoA. Propanoyl-CoA + NADP+ <=> Propenoyl-CoA + NADPH + H+ (R00919, EC 1.3.1.-). Catalysed by acrylyl-CoA reductase (NADPH): yhdH (EcWSU1_04059).
* 2-Hydroxymuconate <=> gamma-Oxalocrotonate (R03966, EC 5.3.2.6). Catalysed by 4-oxalocrotonate tautomerase: pptA (EcWSU1_02369).
* Acetaldehyde <=> Acetyl-CoA. Acetaldehyde + CoA + NAD+ <=> Acetyl-CoA + NADH + H+ (R00228, EC 1.2.1.10). Catalysed by acetaldehyde dehydrogenase / alcohol dehydrogenase: adhE (EcWSU1_02588).
* 2-Hydroxy-5-methyl-cis,cis-muconate <=> 2-Oxo-5-methyl-cis-muconate (R05389, EC 5.3.2.6). Catalysed by 4-oxalocrotonate tautomerase: pptA.
* 3-Oxo-OPC8-CoA <=> OPC6-CoA. OPC6-CoA + Acetyl-CoA <=> CoA + 3-Oxo-OPC8-CoA (R07891, EC 2.3.1.16). Catalysed by acetyl-CoA acyltransferase: fadI, fadA.
* 3-Oxo-OPC6-CoA <=> OPC4-CoA. OPC4-CoA + Acetyl-CoA <=> CoA + 3-Oxo-OPC6-CoA (R07895, EC 2.3.1.16). Catalysed by acetyl-CoA acyltransferase: fadI, fadA.
* 3-Oxo-OPC4-CoA <=> (+)-7-Isojasmonic acid CoA. (+)-7-Isojasmonic acid CoA + Acetyl-CoA <=> CoA + 3-Oxo-OPC4-CoA (R07899, EC 2.3.1.16). Catalysed by acetyl-CoA acyltransferase: fadI, fadA.
* 2-Oxoglutarate <=> L-Glutamate. L-Glutamate + NADP+ + H2O <=> 2-Oxoglutarate + Ammonia + NADPH + H+ (R00248, EC 1.4.1.13, 1.4.1.4). Catalysed by glutamate dehydrogenase (NADP+): gdhA (EcWSU1_01768); glutamate synthase (NADPH) large chain: gltB (EcWSU1_04026); glutamate synthase (NADPH) small chain: gltD (EcWSU1_04027).
* D-Erythrose 4-phosphate + Glycerone phosphate <=> Sedoheptulose 1,7-bisphosphate. Sedoheptulose 1,7-bisphosphate <=> Glycerone phosphate + D-Erythrose 4-phosphate (R01829, EC 4.1.2.13). Catalysed by fructose-bisphosphate aldolase, class II: fbaA; fructose-bisphosphate aldolase, class I: fbaB.
* trans-Anhydromevalonate 5-phosphate <=> Isopentenyl phosphate. trans-Anhydromevalonate 5-phosphate <=> Isopentenyl phosphate + CO2 (R12895, EC 4.1.1.126). Catalysed by flavin prenyltransferase: ubiX, pad1.
* L-Lysine <=> D-Lysine (R00460, EC 5.1.1.10). Catalysed by amino-acid racemase: ygeA (EcWSU1_03645).
* L-2-Aminoadipate <=> 2-Oxoadipate. L-2-Aminoadipate + 2-Oxoglutarate <=> 2-Oxoadipate + L-Glutamate (R01939, EC 2.6.1.39). Catalysed by 2-aminoadipate transaminase: ydcR (EcWSU1_03463).
* 2-Oxoadipate <=> (R)-2-Hydroxyglutarate. 2-Oxoadipate + Oxygen <=> (R)-2-Hydroxyglutarate + CO2 (R13011, EC 1.13.11.93). Catalysed by 2-oxoadipate dioxygenase/decarboxylase: ydcJ (EcWSU1_02138).
* (R)-2-Hydroxyglutarate <=> 2-Oxoglutarate (R13036, EC 1.1.-.-). Catalysed by (R)-2-hydroxyglutarate dehydrogenase: ydiJ (EcWSU1_01841).
* Hydroxypyruvate <=> D-Glycerate. D-Glycerate + NAD+ <=> Hydroxypyruvate + NADH + H+ (R01388, EC 1.1.1.81). Catalysed by glyoxylate/hydroxypyruvate/2-ketogluconate reductase: ghrB (EcWSU1_00184); glyoxylate/hydroxypyruvate reductase: ghrA (EcWSU1_01624).
* D-Glycerate <=> 2-Phospho-D-glycerate. D-Glycerate + ATP <=> 2-Phospho-D-glycerate + ADP (R08572, EC 2.7.1.165). Catalysed by glycerate 2-kinase: garK (EcWSU1_03593), garK (EcWSU1_03932).
* 2-Phosphoglycolate <=> Glycolate. 2-Phosphoglycolate + H2O <=> Glycolate + Orthophosphate (R01334, EC 3.1.3.18). Catalysed by phosphoglycolate phosphatase: gph (EcWSU1_04172).
* Glyoxylate + L-Glutamate <=> 2-Oxoglutarate + Glycine. Glycine + 2-Oxoglutarate <=> Glyoxylate + L-Glutamate (R00372, EC 2.6.1.-). Catalysed by 2-aminoadipate transaminase: ydcR.
* Glyoxylate <=> Glycine. L-Alanine + Glyoxylate <=> Pyruvate + Glycine (R00369, EC 2.6.1.-). Catalysed by 2-aminoadipate transaminase: ydcR.
* Hydroxypyruvate <=> D-Glycerate. D-Glycerate + NADP+ <=> Hydroxypyruvate + NADPH + H+ (R01392, EC 1.1.1.79, 1.1.1.81). Catalysed by glyoxylate/hydroxypyruvate/2-ketogluconate reductase: ghrB; glyoxylate/hydroxypyruvate reductase: ghrA.
* Uridine <=> alpha-D-Ribose 1-phosphate. Uridine + Orthophosphate <=> Uracil + alpha-D-Ribose 1-phosphate (R01876, EC 2.4.2.2, 2.4.2.3). Catalysed by uridine phosphorylase: udp (EcWSU1_04349); purine/pyrimidine-nucleoside phosphorylase: yaiE.
* D-Xylulose <=> D-Xylulose 5-phosphate. ATP + D-Xylulose <=> ADP + D-Xylulose 5-phosphate (R01639, EC 2.7.1.17). Catalysed by xylulokinase: xylB (EcWSU1_00172).
* Cob(II)yrinate a,c diamide <=> Adenosyl cobyrinate a,c diamide. 2 ATP + 2 Cob(II)yrinate a,c diamide + [Reduced NADPH---hemoprotein reductase] <=> 2 Triphosphate + 2 Adenosyl cobyrinate a,c diamide + [Oxidized NADPH---hemoprotein reductase] (R12184, EC 2.5.1.17). Catalysed by cob(I)alamin adenosyltransferase: btuR (EcWSU1_02513).
* trans-Cinnamate <=> cis-3-(3-Carboxyethenyl)-3,5-cyclohexadiene-1,2-diol. trans-Cinnamate + Oxygen + NADH + H+ <=> cis-3-(3-Carboxyethenyl)-3,5-cyclohexadiene-1,2-diol + NAD+ (R06783, EC 1.14.12.19). Catalysed by 3-phenylpropionate/trans-cinnamate dioxygenase ferredoxin reductase component: thcD (EcWSU1_03730).
* (GlcNAc)4 (Man)3 (Asn)1 <=> (GlcNAc)5 (Man)3 (Asn)1. UDP-N-acetyl-D-glucosamine + G00015 <=> UDP + G00019 (R05986, EC 2.4.1.144). Catalysed by beta-1,4-mannosyl-glycoprotein beta-1,4-N-acetylglucosaminyltransferase: EcWSU1_02766.
* 3,4-Dihydroxy-L-phenylalanine <=> 4,5-seco-Dopa. 3,4-Dihydroxy-L-phenylalanine + Oxygen <=> 4,5-seco-Dopa (R08836, EC 1.13.11.-). Catalysed by 4,5-DOPA dioxygenase extradiol: ygiD (EcWSU1_03829).
* Coproporphyrin III <=> Fe-coproporphyrin III. Fe-coproporphyrin III + 2 H+ <=> Coproporphyrin III + Fe2+ (R11329, EC 4.99.1.9). Catalysed by protoporphyrin/coproporphyrin ferrochelatase: hemH.
* L-Leucine <=> 4-Methyl-2-oxopentanoate. L-Leucine + 2-Oxoglutarate <=> 4-Methyl-2-oxopentanoate + L-Glutamate (R01090, EC 2.6.1.42). Catalysed by branched-chain amino acid aminotransferase: ilvE.
* Pyruvate <=> L-Alanine. L-Alanine + 2-Oxoglutarate <=> Pyruvate + L-Glutamate (R00258, EC 2.6.1.2). Catalysed by alanine-synthesizing transaminase: yfbQ (EcWSU1_03163).
* N-Acetyl-L-citrulline <=> L-Citrulline. N-Acetyl-L-citrulline + H2O <=> Acetate + L-Citrulline (R09107, EC 3.5.1.16). Catalysed by acetylornithine deacetylase: argE.
* Anthraniloyl-CoA <=> 2-Methylquinolin-4-ol. Anthraniloyl-CoA + 2 Malonyl-CoA <=> 2-Methylquinolin-4-ol + 3 CO2 + 3 CoA (R12049, EC 2.3.1.-). Catalysed by acyl carrier protein: acpP (EcWSU1_01688), EcWSU1_04262, acpP2 (EcWSU1_04263).
* Indoleglycerol phosphate <=> Indole. Indoleglycerol phosphate <=> Indole + D-Glyceraldehyde 3-phosphate (R02340, EC 4.2.1.20). Catalysed by tryptophan synthase alpha chain: trpA; tryptophan synthase beta chain: trpB.
* Acetate <=> Acetyl-CoA. ATP + Acetate + CoA <=> AMP + Diphosphate + Acetyl-CoA (R00235, EC 6.2.1.1). Catalysed by acetyl-CoA synthetase: acs (EcWSU1_00294).
* CO2 <=> Formate. CO2 + Hydrogen <=> Formate (R12754, EC 1.17.98.5). Catalysed by formate dehydrogenase (hydrogenase) / hydrogen-dependent carbon dioxide reductase: fdhF (EcWSU1_00297), fdhF (EcWSU1_00298), fdhF (EcWSU1_01854).
* 5,10-Methylenetetrahydrofolate <=> 5-Methyltetrahydrofolate. 5-Methyltetrahydrofolate + NAD+ <=> 5,10-Methylenetetrahydrofolate + NADH + H+ (R07168, EC 1.5.1.54). Catalysed by methylenetetrahydrofolate reductase (NADH): metF (EcWSU1_04421).
* Thiamin monophosphate <=> Thiamine. Thiamin monophosphate + H2O <=> Thiamine + Orthophosphate (R02135, EC 3.1.3.1, 3.1.3.100). Catalysed by alkaline phosphatase: phoA; ribosome biogenesis GTPase / thiamine phosphate phosphatase: rsgA (EcWSU1_00364).
* 2-trans,6-trans-Farnesal <=> Farnesoic acid. 2-trans,6-trans-Farnesal + NAD+ + H2O <=> Farnesoic acid + NADH + H+ (R08146, EC 1.2.1.3). Catalysed by aldehyde dehydrogenase (NAD+): betB (EcWSU1_00526).
* L-Threonine <=> 2-Oxobutanoate. L-Threonine <=> 2-Oxobutanoate + Ammonia (R00996, EC 4.3.1.19). Catalysed by threonine dehydratase: tdcB (EcWSU1_03929), ilvA (EcWSU1_04396).
* (Gal)1 (GlcNAc)2 (S)1 <=> (Gal)1 (GlcNAc)1 (S)1. G13074 + H2O <=> G01391 + N-Acetyl-D-glucosamine (R07809, EC 3.2.1.52). Catalysed by hexosaminidase: nahA (EcWSU1_00463).
* (Gal)1 (GlcNAc)2 (S)2 <=> (Gal)1 (GlcNAc)1 (S)1. G13073 + H2O <=> G01391 + N-Acetyl-D-glucosamine 6-sulfate (R07810, EC 3.2.1.52). Catalysed by hexosaminidase: nahA.
* 7,8-Dihydroneopterin 3'-triphosphate <=> 6-Pyruvoyltetrahydropterin. 7,8-Dihydroneopterin 3'-triphosphate <=> 6-Pyruvoyltetrahydropterin + Triphosphate (R04286, EC 4.2.3.12). Catalysed by 6-pyruvoyltetrahydropterin/6-carboxytetrahydropterin synthase: queD.
* Ammonia <=> L-Glutamine. ATP + L-Glutamate + Ammonia <=> ADP + Orthophosphate + L-Glutamine (R00253, EC 6.3.1.2). Catalysed by glutamine synthetase: glnA (EcWSU1_04488).
* (2R)-3-Sulfolactate <=> 3-Sulfopyruvate. (2R)-3-Sulfolactate + NAD+ <=> 3-Sulfopyruvate + NADH + H+ (R07136, EC 1.1.1.37). Catalysed by malate dehydrogenase: mdh.
* L-Aspartate 4-semialdehyde <=> L-2,4-Diaminobutanoate. L-Glutamate + L-Aspartate 4-semialdehyde <=> 2-Oxoglutarate + L-2,4-Diaminobutanoate (R06977, EC 2.6.1.76). Catalysed by diaminobutyrate-2-oxoglutarate transaminase: dat (EcWSU1_03022).
* 3-Oxopropanoate <=> Acetyl-CoA. 3-Oxopropanoate + CoA + NAD+ <=> Acetyl-CoA + CO2 + NADH + H+ (R00705, EC 1.2.1.18, 1.2.1.27). Catalysed by malonate-semialdehyde dehydrogenase (acetylating) / methylmalonate-semialdehyde dehydrogenase: iolA1 (EcWSU1_03317).
* 3-Oxopropanoate <=> Acetyl-CoA. 3-Oxopropanoate + CoA + NADP+ <=> Acetyl-CoA + CO2 + NADPH + H+ (R00706, EC 1.2.1.18). Catalysed by malonate-semialdehyde dehydrogenase (acetylating) / methylmalonate-semialdehyde dehydrogenase: iolA1.
* O-Phospho-L-homoserine <=> L-Threonine. O-Phospho-L-homoserine + H2O <=> L-Threonine + Orthophosphate (R01466, EC 4.2.3.1). Catalysed by threonine synthase: thrC (EcWSU1_00627).
* Reduced FMN <=> FMN. Reduced FMN + NAD+ <=> FMN + NADH + H+ (R05705, EC 1.5.1.36, 1.5.1.41). Catalysed by flavin reductase (NADH): hpaC (EcWSU1_00546); NAD(P)H-flavin reductase: fre (EcWSU1_04338).
* Acetoacetate <=> (R)-3-Hydroxybutanoate. (R)-3-Hydroxybutanoate + NAD+ <=> Acetoacetate + NADH + H+ (R01361, EC 1.1.1.30). Catalysed by 3-hydroxybutyrate dehydrogenase: hbdH1 (EcWSU1_01823).
* 1-Dephospho-KDO2-lipid A <=> 1-PEtN-KDO2-lipid A. Phosphatidylethanolamine + 1-Dephospho-KDO2-lipid A <=> Diacylglycerol + 1-PEtN-KDO2-lipid A (R12202, EC 2.7.8.43). Catalysed by lipid A ethanolaminephosphotransferase: eptA (EcWSU1_01904).
* L-Serine <=> Pyruvate. L-Serine <=> Pyruvate + Ammonia (R00220, EC 4.3.1.17, 4.3.1.19). Catalysed by L-serine dehydratase: sdaA (EcWSU1_02738), sdaB (EcWSU1_03606); threonine dehydratase: tdcB, ilvA.
* 3-Aminopropanal <=> beta-Alanine. 3-Aminopropanal + NAD+ + H2O <=> beta-Alanine + NADH + H+ (R00904, EC 1.2.1.3). Catalysed by aldehyde dehydrogenase (NAD+): betB.
* 8-Amino-7-(carboxyamino)nonanoate <=> Dethiobiotin. 8-Amino-7-(carboxyamino)nonanoate + ATP <=> Dethiobiotin + ADP + Orthophosphate (R12934, EC 6.3.3.3). Catalysed by dethiobiotin synthetase: bioD, ynfK.
* Decaprenol phosphate + UDP-N-acetyl-D-glucosamine <=> GlcNAc-pyrophosphoryldecaprenol. UDP-N-acetyl-D-glucosamine + Decaprenol phosphate <=> UMP + GlcNAc-pyrophosphoryldecaprenol (R12075, EC 2.7.8.35). Catalysed by UDP-GlcNAc:undecaprenyl-phosphate/decaprenyl-phosphate GlcNAc-1-phosphate transferase: wecA (EcWSU1_04387).
* S-Adenosyl-L-methionine <=> S-Adenosyl-L-homocysteine. S-Adenosyl-L-methionine + DNA cytosine <=> S-Adenosyl-L-homocysteine + 5-Methylcytosine in DNA (R04858, EC 2.1.1.37). Catalysed by DNA (cytosine-5)-methyltransferase 1: ydiP (EcWSU1_02345), dcm (EcWSU1_02901).
* 1D-myo-Inositol 3-phosphate <=> myo-Inositol. 1D-myo-Inositol 3-phosphate + H2O <=> myo-Inositol + Orthophosphate (R01187, EC 3.1.3.25). Catalysed by myo-inositol-1(or 4)-monophosphatase: suhB (EcWSU1_03351).
* Glycerone <=> Glycerone phosphate. ATP + Glycerone <=> ADP + Glycerone phosphate (R01011, EC 2.7.1.29). Catalysed by glycerone kinase: dhaK (EcWSU1_04023).
* N4-Acetylaminobutanal <=> 4-Acetamidobutanoate. N4-Acetylaminobutanal + NAD+ + H2O <=> 4-Acetamidobutanoate + NADH + H+ (R05050, EC 1.2.1.3). Catalysed by aldehyde dehydrogenase (NAD+): betB.
* Putrescine <=> gamma-L-Glutamylputrescine. ATP + L-Glutamate + Putrescine <=> ADP + Orthophosphate + gamma-L-Glutamylputrescine (R07414, EC 6.3.1.11). Catalysed by gamma-glutamylputrescine synthase: puuA (EcWSU1_03061).
* D-arabino-Hex-3-ulose 6-phosphate <=> D-Fructose 6-phosphate (R05339, EC 5.3.1.27). Catalysed by 6-phospho-3-hexuloisomerase: hxlB (EcWSU1_A067), hxlB (EcWSU1_A079).
* 6-Phospho-D-gluconate <=> 2-Dehydro-3-deoxy-6-phospho-D-gluconate. 6-Phospho-D-gluconate <=> 2-Dehydro-3-deoxy-6-phospho-D-gluconate + H2O (R02036, EC 4.2.1.12). Catalysed by phosphogluconate dehydratase: edd (EcWSU1_02776).
* (S)-Malate <=> Pyruvate + CO2. (S)-Malate + NADP+ <=> Pyruvate + CO2 + NADPH + H+ (R00216, EC 1.1.1.40). Catalysed by malate dehydrogenase (oxaloacetate-decarboxylating)(NADP+): maeB (EcWSU1_03265).
* sn-Glycerol 3-phosphate <=> 1-Acyl-sn-glycerol 3-phosphate. sn-Glycerol 3-phosphate + Acyl-CoA <=> 1-Acyl-sn-glycerol 3-phosphate + CoA (R00851, EC 2.3.1.15). Catalysed by glycerol-3-phosphate O-acyltransferase: plsB (EcWSU1_00259).
* 1-Acyl-sn-glycerol 3-phosphate <=> Phosphatidate. Phosphatidate + CoA <=> 1-Acyl-sn-glycerol 3-phosphate + Acyl-CoA (R02241, EC 2.3.1.51). Catalysed by 1-acyl-sn-glycerol-3-phosphate acyltransferase: plsC (EcWSU1_03803).
* 2,5-Dioxopentanoate <=> 2-Oxoglutarate. 2,5-Dioxopentanoate + NADP+ + H2O <=> 2-Oxoglutarate + NADPH + H+ (R00264, EC 1.2.1.3). Catalysed by aldehyde dehydrogenase (NAD+): betB.
* (S)-1-Pyrroline-5-carboxylate <=> L-Proline. L-Proline + NAD+ <=> (S)-1-Pyrroline-5-carboxylate + NADH + H+ (R01248, EC 1.5.1.2). Catalysed by pyrroline-5-carboxylate reductase: proC.
* 1,6-Anhydro-N-acetyl-beta-muramate <=> N-Acetylmuramic acid 6-phosphate. ATP + 1,6-Anhydro-N-acetyl-beta-muramate + H2O <=> ADP + N-Acetylmuramic acid 6-phosphate (R12755, EC 2.7.1.170). Catalysed by anhydro-N-acetylmuramic acid kinase: anmK (EcWSU1_01915).
* Prephenate <=> L-Arogenate. Oxaloacetate + L-Arogenate <=> L-Aspartate + Prephenate (R01731, EC 2.6.1.57). Catalysed by aromatic-amino-acid transaminase: tyrB.
* Pectin <=> Pectate. Pectin + n H2O <=> n Methanol + Pectate (R02362, EC 3.1.1.11). Catalysed by pectinesterase: ybhC (EcWSU1_01310).
* L-Ornithine <=> D-Ornithine (R00672, EC 5.1.1.10). Catalysed by amino-acid racemase: ygeA.
* L-Arogenate <=> L-Phenylalanine. L-Arogenate <=> L-Phenylalanine + H2O + CO2 (R00691, EC 4.2.1.51). Catalysed by chorismate mutase / prephenate dehydratase: pheA.
* N-Acetyl-D-glucosamine <=> N-Acetyl-D-glucosamine 6-phosphate. ATP + N-Acetyl-D-glucosamine <=> ADP + N-Acetyl-D-glucosamine 6-phosphate (R01201, EC 2.7.1.59). Catalysed by N-acetylglucosamine kinase: nagK (EcWSU1_01713).
* L-Ornithine <=> Putrescine. L-Ornithine <=> Putrescine + CO2 (R00670, EC 4.1.1.17). Catalysed by ornithine decarboxylase: speF (EcWSU1_01254), speC (EcWSU1_03774).
* N-Acylsphingosine <=> Glucosylceramide. UDP-glucose + N-Acylsphingosine <=> UDP + Glucosylceramide (R01497, EC 2.4.1.80). Catalysed by ceramide glucosyltransferase: EcWSU1_02599.
* Nitrate <=> Nitrite. Nitrate + Hydroquinone <=> Nitrite + Quinone + H2O (R09497, EC 1.7.5.1). Catalysed by nitrate reductase / nitrite oxidoreductase, alpha subunit: narZ, narG; nitrate reductase / nitrite oxidoreductase, beta subunit: narY, narH; nitrate reductase gamma subunit: narV, narI.
* UDP-glucuronate <=> UDP-D-galacturonate (R01385, EC 5.1.3.6). Catalysed by UDP-glucuronate 4-epimerase: rfbB (EcWSU1_02954).
* Hexadecanoic acid <=> Palmitoyl-CoA. ATP + Hexadecanoic acid + CoA <=> AMP + Palmitoyl-CoA + Diphosphate (R01280, EC 6.2.1.3). Catalysed by long-chain-fatty-acid---CoA ligase: fadD (EcWSU1_02730).
* Ubiquinone + NADH + H+ => Ubiquinol + NAD+. Ubiquinone + NADH + H+ + 4 H+ <=> Ubiquinol + NAD+ + 4 H+ (R11945, EC 7.1.1.2). Catalysed by NADH-quinone oxidoreductase subunit A: nuoA (EcWSU1_03161); NADH-quinone oxidoreductase subunit B: nuoB (EcWSU1_03160); NADH-quinone oxidoreductase subunit E: nuoE (EcWSU1_03158); NADH-quinone oxidoreductase subunit F: nuoF (EcWSU1_03157); NADH-quinone oxidoreductase subunit G: nuoG (EcWSU1_03155); NADH-quinone oxidoreductase subunit H: nuoH (EcWSU1_03154); NADH-quinone oxidoreductase subunit I: nuoI (EcWSU1_03153); NADH-quinone oxidoreductase subunit J: nuoJ (EcWSU1_03152); NADH-quinone oxidoreductase subunit K: nuoK (EcWSU1_03151); NADH-quinone oxidoreductase subunit L: nuoL (EcWSU1_03150); NADH-quinone oxidoreductase subunit M: nuoM (EcWSU1_03149); NADH-quinone oxidoreductase subunit N: nuoN (EcWSU1_03148); NADH-quinone oxidoreductase subunit C/D: nuoC (EcWSU1_03159).
* D-Ribose 5-phosphate <=> 5-Phospho-alpha-D-ribose 1-diphosphate. ATP + D-Ribose 5-phosphate <=> AMP + 5-Phospho-alpha-D-ribose 1-diphosphate (R01049, EC 2.7.6.1). Catalysed by ribose-phosphate pyrophosphokinase: prs (EcWSU1_02642).
* 2-Oxoadipate <=> Glutaryl-CoA. 2-Oxoadipate + CoA + NAD+ <=> Glutaryl-CoA + CO2 + NADH + H+ (R01933, EC 1.2.1.-). Catalysed by dihydrolipoyl dehydrogenase: lpdA; 2-oxoglutarate dehydrogenase E2 component (dihydrolipoamide succinyltransferase): sucB.
* Malonyl-[acyl-carrier protein] + Hexadecanoyl-[acp] <=> 3-Oxostearoyl-[acp]. Hexadecanoyl-[acp] + Malonyl-[acyl-carrier protein] <=> 3-Oxostearoyl-[acp] + Acyl-carrier protein + CO2 (R07762, EC 2.3.1.179, 2.3.1.41). Catalysed by 3-oxoacyl-[acyl-carrier-protein] synthase I: fabB, fabF; 3-oxoacyl-[acyl-carrier-protein] synthase II: fabF.
* 3-Oxostearoyl-[acp] <=> (3R)-3-Hydroxyoctadecanoyl-[acyl-carrier protein]. 3-Oxostearoyl-[acp] + NADPH + H+ <=> (3R)-3-Hydroxyoctadecanoyl-[acyl-carrier protein] + NADP+ (R07763, EC 1.1.1.100). Catalysed by 3-oxoacyl-[acyl-carrier protein] reductase: hdhA, fabG, yjgI, yxbG.
* (3R)-3-Hydroxyoctadecanoyl-[acyl-carrier protein] <=> (2E)-Octadecenoyl-[acp]. (3R)-3-Hydroxyoctadecanoyl-[acyl-carrier protein] <=> (2E)-Octadecenoyl-[acp] + H2O (R07764, EC 2.3.1.-, 4.2.1.-). Catalysed by 3-hydroxyacyl-[acyl-carrier-protein] dehydratase: fabZ.
* (2E)-Octadecenoyl-[acp] <=> Octadecanoyl-[acyl-carrier protein]. (2E)-Octadecenoyl-[acp] + NADH + H+ <=> Octadecanoyl-[acyl-carrier protein] + NAD+ (R07765, EC 1.3.1.9). Catalysed by enoyl-[acyl-carrier protein] reductase I: fabI.
* Octanoic acid <=> [Lipoyl-carrier protein E2]-N6-octanoyl-L-lysine. ATP + Octanoic acid + Lipoyl-carrier protein E2 <=> [Lipoyl-carrier protein E2]-N6-octanoyl-L-lysine + AMP + Diphosphate (R12429, EC 6.3.1.20). Catalysed by lipoate---protein ligase: lplA (EcWSU1_00606).
* Retinol <=> Retinal. Retinol + NAD+ <=> Retinal + NADH + H+ (R02124, EC 1.1.1.1). Catalysed by alcohol dehydrogenase: yjgB (EcWSU1_02523); S-(hydroxymethyl)glutathione dehydrogenase / alcohol dehydrogenase: frmA (EcWSU1_02119); alcohol dehydrogenase, propanol-preferring: adhP (EcWSU1_02309).
* CoA <=> Acyl-carrier protein. CoA + Apo-[acyl-carrier protein] <=> Adenosine 3',5'-bisphosphate + Acyl-carrier protein (R01625, EC 2.7.8.7, 2.7.8.-). Catalysed by holo-[acyl-carrier protein] synthase: acpS (EcWSU1_03376); enterobactin synthetase component D / holo-[acyl-carrier protein] synthase: entD (EcWSU1_01158); 4'-phosphopantetheinyl transferase: acpT (EcWSU1_04277).
* Acyl-carrier protein <=> Pantetheine 4'-phosphate. Acyl-carrier protein + H2O <=> Pantetheine 4'-phosphate + Apo-[acyl-carrier protein] (R01623, EC 3.1.4.14). Catalysed by acyl carrier protein phosphodiesterase: acpH (EcWSU1_00925).
* Pantetheine 4'-phosphate <=> Dephospho-CoA. Dephospho-CoA + H2O <=> Pantetheine 4'-phosphate + AMP (R03036, EC 3.6.1.9). Catalysed by nucleoside triphosphate diphosphatase: mazG (EcWSU1_03589).
* Acetoacetyl-CoA <=> Acetoacetate. Succinyl-CoA + Acetoacetate <=> Succinate + Acetoacetyl-CoA (R00410, EC 2.8.3.5). Catalysed by 3-oxoacid CoA-transferase subunit A: lpsI (EcWSU1_01827); 3-oxoacid CoA-transferase subunit B: lpsJ (EcWSU1_01826).
* Acetoacetyl-CoA <=> (S)-3-Hydroxybutanoyl-CoA. (S)-3-Hydroxybutanoyl-CoA + NADP+ <=> Acetoacetyl-CoA + NADPH + H+ (R01976, EC 1.1.1.157). Catalysed by 3-hydroxybutyryl-CoA dehydrogenase: paaH.
* (S)-3-Hydroxybutanoyl-CoA <=> (R)-3-Hydroxybutanoyl-CoA (R03276, EC 5.1.2.3). Catalysed by 3-hydroxyacyl-CoA dehydrogenase / enoyl-CoA hydratase / 3-hydroxybutyryl-CoA epimerase: fadJ; 3-hydroxyacyl-CoA dehydrogenase / enoyl-CoA hydratase / 3-hydroxybutyryl-CoA epimerase / enoyl-CoA isomerase: fadB.

The pathway described above: Metabolic pathways - Enterobacter ludwigii EcWSU1
KEGG pathway eec01100
